Mada85 (Talon-Jost/SynCom): erythro-tetrahydrobiopterin biosynthesis I
Organism: an organism or community that the file does not name
5 reactions and 1 gene.

reaction | equation | compartment | EC | gene rule | PMID
GTP 7,8-8,9-dihydrolase | H2O + GTP => 2 H+ + Formate + 7,8-Dihydroneopterin 3'-triphosphate | cytosol | 3.5.4.16 | gnl_DSMZ_unitig_0_quiver_consensus_2708316_2707771 | -
formamidopyrimidine nucleoside triphosphate amidohydrolase | H2O + Formamidopyrimidine nucleoside triphosphate <=> H+ + Formate + 2,5-Diaminopyrimidine nucleoside triphosphate | cytosol | 3.5.4.16 | gnl_DSMZ_unitig_0_quiver_consensus_2708316_2707771 | -
2,5-Diaminopyrimidine nucleoside triphosphate mutase | 2,5-Diaminopyrimidine nucleoside triphosphate <=> 2,5-Diamino-6-(5'-triphosphoryl-3',4'-trihydroxy-2'-oxopentyl)- amino-4-oxopyrimidine | cytosol | 3.5.4.16 | gnl_DSMZ_unitig_0_quiver_consensus_2708316_2707771 | -
2-Amino-4-hydroxy-6-(erythro-1,2,3-trihydroxypropyl) dihydropteridine triphosphate hydrolase | 2,5-Diamino-6-(5'-triphosphoryl-3',4'-trihydroxy-2'-oxopentyl)- amino-4-oxopyrimidine => H2O + 7,8-Dihydroneopterin 3'-triphosphate | cytosol | 3.5.4.16 | gnl_DSMZ_unitig_0_quiver_consensus_2708316_2707771 | -
GTP 8,9-hydrolase | H2O + GTP => H+ + Formamidopyrimidine nucleoside triphosphate | cytosol | 3.5.4.16 | gnl_DSMZ_unitig_0_quiver_consensus_2708316_2707771 | -